One subsystem of SGB_006 (petemeng/metagenomics-best-practices), a genome-scale metabolic model of an organism or community that the file does not name: 5 reactions and 4 genes.

1. succinyl-CoA:L-arginine N2-succinyltransferase, EC 2.3.1.109
   Succinyl-CoA + L-Arginine → H+ + CoA + N2-Succinyl-L-arginine  (cytosol)
   KEGG R00832; MetaNetX MNXR96115

2. N2-succinyl-L-arginine iminohydrolase (decarboxylating), EC 3.5.3.23
   2 H2O + 2 H+ + N2-Succinyl-L-arginine → CO2 + 2 NH3 + N2-Succinyl-L-ornithine  (cytosol)
   Genes: SGB_006__k141_36545_2
   KEGG R04189; MetaNetX MNXR104239

3. N2-succinyl-L-ornithine:2-oxoglutarate 5-aminotransferase, EC 2.6.1.81
   2-Oxoglutarate + N2-Succinyl-L-ornithine ⇌ L-Glutamate + N-Succinyl-L-glutamate 5-semialdehyde  (cytosol)
   Genes: SGB_006__k141_51295_2
   KEGG R04217; MetaNetX MNXR104477

4. N-succinyl-L-glutamate amidohydrolase, EC 3.5.1.96
   H2O + N-Succinyl-L-glutamate ⇌ L-Glutamate + Succinate  (cytosol)
   Genes: SGB_006__k141_52449_3
   KEGG R00411; MetaNetX MNXR104362

5. N-succinyl-L-glutamate 5-semialdehyde:NAD+ oxidoreductase, EC 1.2.1.71
   H2O + NAD + N-Succinyl-L-glutamate 5-semialdehyde ⇌ 2 H+ + NADH + N-Succinyl-L-glutamate  (cytosol)
   Genes: SGB_006__k141_37821_2
   KEGG R05049; MetaNetX MNXR104368

Genes: SGB_006__k141_52449_3, SGB_006__k141_36545_2, SGB_006__k141_51295_2, SGB_006__k141_37821_2

Subsystem: L-arginine degradation II (AST pathway)